Serratia_liquefaciens_S38_bc38 (TheMEMOLab/SalmonMicrobialGenomeAtlas_SMGA): Glycerophospholipid metabolism (part 2 of 2)
Organism: Serratia liquefaciens
160 reactions and 30 genes.

82. stearoyl-cardiolipin synthase
   2 Phosphatidylglycerol (dioctadecanoyl, n-C18:0) ⇌ cardiolipin (tetraoctadecanoyl, n-C18:0) + Glycerol  (cytosol)

83. Glycerol dehydrogenase, EC 1.1.1.6
   Glycerol + Nicotinamide adenine dinucleotide → glycerone + proton + Nicotinamide adenine dinucleotide - reduced  (cytosol)
   Genes: Serratia_liquefaciens_S38_bc38__testmultiplegenomes.RAST.CDS.3720

84. Glycerol Kinase, EC 2.7.1.30
   ATP + Glycerol → ADP + Glycerol 3-phosphate + proton  (cytosol)
   Genes: Serratia_liquefaciens_S38_bc38__testmultiplegenomes.RAST.CDS.3160

85. anteisopentadecanoyl-CDPdiacylglycerolsn-glycerol-3-phosphate 3-phosphatidyltransferase
   CDP-1,2-dianteisopentadecanoylglycerol (12-methyl-tetradecanoyl, anteiso-C15) + Glycerol 3-phosphate → CMP + proton + Phosphatidylglycerophosphate (12-methyl-tetradecanoyl, anteiso-C15)  (cytosol)
   Genes: Serratia_liquefaciens_S38_bc38__testmultiplegenomes.RAST.CDS.1112

86. anteisopentadecanoyl-Phosphatidylglycerophosphate phosphohydrolase
   Water + Phosphatidylglycerophosphate (12-methyl-tetradecanoyl, anteiso-C15) → Phosphatidylglycerol (12-methyl-tetradecanoyl, anteiso-C15) + hydrogenphosphate  (cytosol)
   Genes: Serratia_liquefaciens_S38_bc38__testmultiplegenomes.RAST.CDS.2011 or Serratia_liquefaciens_S38_bc38__testmultiplegenomes.RAST.CDS.215

87. anteisoheptadecanoyl-CDPdiacylglycerolsn-glycerol-3-phosphate 3-phosphatidyltransferase
   CDP-1,2-dianteisoheptadecanoylglycerol (14-methyl-hexadecanoyl, anteiso-C17) + Glycerol 3-phosphate → CMP + proton + Phosphatidylglycerophosphate (14-methyl-hexadecanoyl, anteiso-C17)  (cytosol)
   Genes: Serratia_liquefaciens_S38_bc38__testmultiplegenomes.RAST.CDS.1112

88. anteisoheptadecanoyl-Phosphatidylglycerophosphate phosphohydrolase
   Water + Phosphatidylglycerophosphate (14-methyl-hexadecanoyl, anteiso-C17) → Phosphatidylglycerol (14-methyl-hexadecanoyl, anteiso-C17) + hydrogenphosphate  (cytosol)
   Genes: Serratia_liquefaciens_S38_bc38__testmultiplegenomes.RAST.CDS.2011 or Serratia_liquefaciens_S38_bc38__testmultiplegenomes.RAST.CDS.215

89. isotetradecanoyl-CDPdiacylglycerolsn-glycerol-3-phosphate 3-phosphatidyltransferase
   CDP-1,2-diisotetradecanoylglycerol (12-methyl-tridecanoyl, iso-C14) + Glycerol 3-phosphate → CMP + proton + Phosphatidylglycerophosphate (12-methyltridecanoyl, iso-C14)  (cytosol)
   Genes: Serratia_liquefaciens_S38_bc38__testmultiplegenomes.RAST.CDS.1112

90. isotetradecanoyl-Phosphatidylglycerophosphate phosphohydrolase
   Water + Phosphatidylglycerophosphate (12-methyltridecanoyl, iso-C14) → Phosphatidylglycerol (12-methyltridecanoyl, iso-C14) + hydrogenphosphate  (cytosol)
   Genes: Serratia_liquefaciens_S38_bc38__testmultiplegenomes.RAST.CDS.2011 or Serratia_liquefaciens_S38_bc38__testmultiplegenomes.RAST.CDS.215

91. isopentadecanoyl-CDPdiacylglycerolsn-glycerol-3-phosphate 3-phosphatidyltransferase
   CDP-1,2-diisopentadecanoylglycerol (13-methyl-tetradecanoyl, iso-C15) + Glycerol 3-phosphate → CMP + proton + Phosphatidylglycerophosphate (13-methyltetradecanoyl, iso-C15)  (cytosol)
   Genes: Serratia_liquefaciens_S38_bc38__testmultiplegenomes.RAST.CDS.1112

92. isopentadecanoyl-Phosphatidylglycerophosphate phosphohydrolase
   Water + Phosphatidylglycerophosphate (13-methyltetradecanoyl, iso-C15) → Phosphatidylglycerol (13-methyltetradecanoyl, iso-C15) + hydrogenphosphate  (cytosol)
   Genes: Serratia_liquefaciens_S38_bc38__testmultiplegenomes.RAST.CDS.2011 or Serratia_liquefaciens_S38_bc38__testmultiplegenomes.RAST.CDS.215

93. isohexadecanoyl-CDPdiacylglycerolsn-glycerol-3-phosphate 3-phosphatidyltransferase
   CDP-1,2-diisohexadecanoylglycerol (14-methyl-pentadecanoyl, iso-C16) + Glycerol 3-phosphate → CMP + proton + Phosphatidylglycerophosphate (14-methylpentadecanoyl, iso-C16)  (cytosol)
   Genes: Serratia_liquefaciens_S38_bc38__testmultiplegenomes.RAST.CDS.1112

94. isohexadecanoyl-Phosphatidylglycerophosphate phosphohydrolase
   Water + Phosphatidylglycerophosphate (14-methylpentadecanoyl, iso-C16) → Phosphatidylglycerol (14-methylpentadecanoyl, iso-C16) + hydrogenphosphate  (cytosol)
   Genes: Serratia_liquefaciens_S38_bc38__testmultiplegenomes.RAST.CDS.2011 or Serratia_liquefaciens_S38_bc38__testmultiplegenomes.RAST.CDS.215

95. isoheptadecanoyl-CDPdiacylglycerolsn-glycerol-3-phosphate 3-phosphatidyltransferase
   CDP-1,2-diisoheptadecanoylglycerol (15-methyl-hexadecanoyl, iso-C17) + Glycerol 3-phosphate → CMP + proton + Phosphatidylglycerophosphate (15-methyl-hexadecanoyl, iso-C17)  (cytosol)
   Genes: Serratia_liquefaciens_S38_bc38__testmultiplegenomes.RAST.CDS.1112

96. isoheptadecanoyl-Phosphatidylglycerophosphate phosphohydrolase
   Water + Phosphatidylglycerophosphate (15-methyl-hexadecanoyl, iso-C17) → Phosphatidylglycerol (15-methyl-hexadecanoyl, iso-C17) + hydrogenphosphate  (cytosol)
   Genes: Serratia_liquefaciens_S38_bc38__testmultiplegenomes.RAST.CDS.2011 or Serratia_liquefaciens_S38_bc38__testmultiplegenomes.RAST.CDS.215

97. Phosphatidylserine syntase (n-C18:0), EC 2.7.8.8
   CDP-1,2-dioctadecanoylglycerol + L-serine → CMP + proton + phosphatidylserine (dioctadecanoyl, n-C18:0)  (cytosol)
   Genes: Serratia_liquefaciens_S38_bc38__testmultiplegenomes.RAST.CDS.4110

98. Phosphatidylserine decarboxylase (n-C18:0), EC 4.1.1.65
   proton + phosphatidylserine (dioctadecanoyl, n-C18:0) → Carbon dioxide + phosphatidylethanolamine (dioctadecanoyl, n-C18:0)  (cytosol)
   Genes: Serratia_liquefaciens_S38_bc38__testmultiplegenomes.RAST.CDS.2685 or Serratia_liquefaciens_S38_bc38__testmultiplegenomes.RAST.CDS.1973

99. diacylglycerol kinase (n-C18:1)
   1,2-Diacyl-sn-glycerol (dioctadec-11-enoyl, n-C18:1) + ATP → ADP + proton + 1,2-dioctadec-11-enoyl-sn-glycerol 3-phosphate  (cytosol)
   Genes: Serratia_liquefaciens_S38_bc38__testmultiplegenomes.RAST.CDS.4867 or Serratia_liquefaciens_S38_bc38__testmultiplegenomes.RAST.CDS.3473

100. Glycerophosphodiester Phosphodiesterase (Glycerophosphocholine), EC 3.1.4.2, 3.1.4.46
   sn-Glycero-3-phosphocholine + Water → Choline + Glycerol 3-phosphate + proton  (cytosol)
   Genes: Serratia_liquefaciens_S38_bc38__testmultiplegenomes.RAST.CDS.2127 or Serratia_liquefaciens_S38_bc38__testmultiplegenomes.RAST.CDS.2788

101. Glycerophosphodiester phosphodiesterase (Glycerophosphoserine), EC 3.1.4.46
   Glycerophosphoserine + Water → Glycerol 3-phosphate + proton + L-serine  (cytosol)
   Genes: Serratia_liquefaciens_S38_bc38__testmultiplegenomes.RAST.CDS.2127 or Serratia_liquefaciens_S38_bc38__testmultiplegenomes.RAST.CDS.2788

102. anteisopentadecanoyl-CDPdiacylglycerol-serine O-phosphatidyltransferase
   CDP-1,2-dianteisopentadecanoylglycerol (12-methyl-tetradecanoyl, anteiso-C15) + L-serine → CMP + proton + Phosphatidylserine (12-methyl-tetradecanoyl, anteiso-C15)  (cytosol)
   Genes: Serratia_liquefaciens_S38_bc38__testmultiplegenomes.RAST.CDS.4110

103. anteisopentadecanoyl-phosphatidylserine decarboxylase
   proton + Phosphatidylserine (12-methyl-tetradecanoyl, anteiso-C15) → Carbon dioxide + Phosphatidylethanolamine (12-methyl-tetradecanoyl, anteiso-C15)  (cytosol)
   Genes: Serratia_liquefaciens_S38_bc38__testmultiplegenomes.RAST.CDS.2685 or Serratia_liquefaciens_S38_bc38__testmultiplegenomes.RAST.CDS.1973

104. anteisoheptadecanoyl-CDPdiacylglycerol-serine O-phosphatidyltransferase
   CDP-1,2-dianteisoheptadecanoylglycerol (14-methyl-hexadecanoyl, anteiso-C17) + L-serine → CMP + proton + Phosphatidylserine (14-methyl-hexadecanoyl, anteiso-C17)  (cytosol)
   Genes: Serratia_liquefaciens_S38_bc38__testmultiplegenomes.RAST.CDS.4110

105. anteisoheptadecanoyl-phosphatidylserine decarboxylase
   proton + Phosphatidylserine (14-methyl-hexadecanoyl, anteiso-C17) → Carbon dioxide + Phosphatidylethanolamine (14-methyl-hexadecanoyl, anteiso-C17)  (cytosol)
   Genes: Serratia_liquefaciens_S38_bc38__testmultiplegenomes.RAST.CDS.2685 or Serratia_liquefaciens_S38_bc38__testmultiplegenomes.RAST.CDS.1973

106. isotetradecanoyl-CDPdiacylglycerol-serine O-phosphatidyltransferase
   CDP-1,2-diisotetradecanoylglycerol (12-methyl-tridecanoyl, iso-C14) + L-serine → CMP + proton + Phosphatidylserine (12-methyl-tridecanoyl, iso-C14)  (cytosol)
   Genes: Serratia_liquefaciens_S38_bc38__testmultiplegenomes.RAST.CDS.4110

107. isotetradecanoyl-phosphatidylserine decarboxylase
   proton + Phosphatidylserine (12-methyl-tridecanoyl, iso-C14) → Carbon dioxide + Phosphatidylethanolamine (12-methyl-tridecanoyl, iso-C14)  (cytosol)
   Genes: Serratia_liquefaciens_S38_bc38__testmultiplegenomes.RAST.CDS.1973 or Serratia_liquefaciens_S38_bc38__testmultiplegenomes.RAST.CDS.2685

108. isopentadecanoyl-CDPdiacylglycerol-serine O-phosphatidyltransferase
   CDP-1,2-diisopentadecanoylglycerol (13-methyl-tetradecanoyl, iso-C15) + L-serine → CMP + proton + Phosphatidylserine (13-methyl-tetradecanoyl, iso-C15)  (cytosol)
   Genes: Serratia_liquefaciens_S38_bc38__testmultiplegenomes.RAST.CDS.4110

109. isopentadecanoyl-phosphatidylserine decarboxylase
   proton + Phosphatidylserine (13-methyl-tetradecanoyl, iso-C15) → Carbon dioxide + Phosphatidylethanolamine (13-methyl-tetradecanoyl, iso-C15)  (cytosol)
   Genes: Serratia_liquefaciens_S38_bc38__testmultiplegenomes.RAST.CDS.2685 or Serratia_liquefaciens_S38_bc38__testmultiplegenomes.RAST.CDS.1973

110. isohexadecanoyl-CDPdiacylglycerol-serine O-phosphatidyltransferase
   CDP-1,2-diisohexadecanoylglycerol (14-methyl-pentadecanoyl, iso-C16) + L-serine → CMP + proton + Phosphatidylserine (14-methyl-pentadecanoyl, iso-C16)  (cytosol)
   Genes: Serratia_liquefaciens_S38_bc38__testmultiplegenomes.RAST.CDS.4110

111. isohexadecanoyl-phosphatidylserine decarboxylase
   proton + Phosphatidylserine (14-methyl-pentadecanoyl, iso-C16) → Carbon dioxide + Phosphatidylethanolamine (14-methyl-pentadecanoyl, iso-C16)  (cytosol)
   Genes: Serratia_liquefaciens_S38_bc38__testmultiplegenomes.RAST.CDS.2685 or Serratia_liquefaciens_S38_bc38__testmultiplegenomes.RAST.CDS.1973

112. isoheptadecanoyl-CDPdiacylglycerol-serine O-phosphatidyltransferase
   CDP-1,2-diisoheptadecanoylglycerol (15-methyl-hexadecanoyl, iso-C17) + L-serine → CMP + proton + Phosphatidylserine (15-methyl-hexadecanoyl, iso-C17)  (cytosol)
   Genes: Serratia_liquefaciens_S38_bc38__testmultiplegenomes.RAST.CDS.4110

113. isoheptadecanoyl-phosphatidylserine decarboxylase
   proton + Phosphatidylserine (15-methyl-hexadecanoyl, iso-C17) → Carbon dioxide + Phosphatidylethanolamine (15-methyl-hexadecanoyl, iso-C17)  (cytosol)
   Genes: Serratia_liquefaciens_S38_bc38__testmultiplegenomes.RAST.CDS.2685 or Serratia_liquefaciens_S38_bc38__testmultiplegenomes.RAST.CDS.1973

114. anteisoheptadecanoyl-Diacylglycerol kinase
   1,2-Dianteisoheptadecanoyl-sn-glycerol + ATP → ADP + proton + 1,2-dianteisoheptadecanoyl-sn-glycerol 3-phosphate (14-methyl-hexadecanoyl, anteiso-C17)  (cytosol)
   Genes: Serratia_liquefaciens_S38_bc38__testmultiplegenomes.RAST.CDS.3473 or Serratia_liquefaciens_S38_bc38__testmultiplegenomes.RAST.CDS.4867

115. anteisoheptadecanoyl-phosphatidate cytidylyltransferase
   CTP + proton + 1,2-dianteisoheptadecanoyl-sn-glycerol 3-phosphate (14-methyl-hexadecanoyl, anteiso-C17) → CDP-1,2-dianteisoheptadecanoylglycerol (14-methyl-hexadecanoyl, anteiso-C17) + Diphosphate  (cytosol)
   Genes: Serratia_liquefaciens_S38_bc38__testmultiplegenomes.RAST.CDS.4074

116. anteisopentadecanoyl-Diacylglycerol kinase
   1,2-Dianteisopentadecanoyl-sn-glycerol + ATP → ADP + proton + 1,2-dianteisopentadecanoyl-sn-glycerol 3-phosphate (12-methyl-tetradecanoyl, anteiso-C15)  (cytosol)
   Genes: Serratia_liquefaciens_S38_bc38__testmultiplegenomes.RAST.CDS.3473 or Serratia_liquefaciens_S38_bc38__testmultiplegenomes.RAST.CDS.4867

117. anteisopentadecanoyl-phosphatidate cytidylyltransferase
   CTP + proton + 1,2-dianteisopentadecanoyl-sn-glycerol 3-phosphate (12-methyl-tetradecanoyl, anteiso-C15) → CDP-1,2-dianteisopentadecanoylglycerol (12-methyl-tetradecanoyl, anteiso-C15) + Diphosphate  (cytosol)
   Genes: Serratia_liquefaciens_S38_bc38__testmultiplegenomes.RAST.CDS.4074

118. isoheptadecanoyl-Diacylglycerol kinase
   1,2-Diisoheptadecanoyl-sn-glycerol + ATP → ADP + proton + 1,2-diisoheptadecanoyl-sn-glycerol 3-phosphate (15-methyl-hexadecanoyl, iso-C17)  (cytosol)
   Genes: Serratia_liquefaciens_S38_bc38__testmultiplegenomes.RAST.CDS.4867 or Serratia_liquefaciens_S38_bc38__testmultiplegenomes.RAST.CDS.3473

119. isoheptadecanoyl-phosphatidate cytidylyltransferase
   CTP + proton + 1,2-diisoheptadecanoyl-sn-glycerol 3-phosphate (15-methyl-hexadecanoyl, iso-C17) → CDP-1,2-diisoheptadecanoylglycerol (15-methyl-hexadecanoyl, iso-C17) + Diphosphate  (cytosol)
   Genes: Serratia_liquefaciens_S38_bc38__testmultiplegenomes.RAST.CDS.4074

120. isohexadecanoyl-Diacylglycerol kinase
   1,2-Diisohexadecanoyl-sn-glycerol + ATP → ADP + proton + 1,2-diisohexadecanoyl-sn-glycerol 3-phosphate (14-methyl-pentadecanoyl, iso-C16)  (cytosol)
   Genes: Serratia_liquefaciens_S38_bc38__testmultiplegenomes.RAST.CDS.3473 or Serratia_liquefaciens_S38_bc38__testmultiplegenomes.RAST.CDS.4867

121. isohexadecanoyl-phosphatidate cytidylyltransferase
   CTP + proton + 1,2-diisohexadecanoyl-sn-glycerol 3-phosphate (14-methyl-pentadecanoyl, iso-C16) → CDP-1,2-diisohexadecanoylglycerol (14-methyl-pentadecanoyl, iso-C16) + Diphosphate  (cytosol)
   Genes: Serratia_liquefaciens_S38_bc38__testmultiplegenomes.RAST.CDS.4074

122. isopentadecanoyl-Diacylglycerol kinase
   1,2-Diisopentadecanoyl-sn-glycerol + ATP → ADP + proton + 1,2-diisopentadecanoyl-sn-glycerol 3-phosphate (13-methyl-tetradecanoyl, iso-C15)  (cytosol)
   Genes: Serratia_liquefaciens_S38_bc38__testmultiplegenomes.RAST.CDS.4867 or Serratia_liquefaciens_S38_bc38__testmultiplegenomes.RAST.CDS.3473

123. isopentadecanoyl-phosphatidate cytidylyltransferase
   CTP + proton + 1,2-diisopentadecanoyl-sn-glycerol 3-phosphate (13-methyl-tetradecanoyl, iso-C15) → CDP-1,2-diisopentadecanoylglycerol (13-methyl-tetradecanoyl, iso-C15) + Diphosphate  (cytosol)
   Genes: Serratia_liquefaciens_S38_bc38__testmultiplegenomes.RAST.CDS.4074

124. isotetradecanoyl-Diacylglycerol kinase
   1,2-Diisotetradecanoyl-sn-glycerol + ATP → ADP + proton + 1,2-diisotetradecanoyl-sn-glycerol 3-phosphate (12-methyl-tridecanoyl, iso-C14)  (cytosol)
   Genes: Serratia_liquefaciens_S38_bc38__testmultiplegenomes.RAST.CDS.4867 or Serratia_liquefaciens_S38_bc38__testmultiplegenomes.RAST.CDS.3473

125. isotetradecanoyl-phosphatidate cytidylyltransferase
   CTP + proton + 1,2-diisotetradecanoyl-sn-glycerol 3-phosphate (12-methyl-tridecanoyl, iso-C14) → CDP-1,2-diisotetradecanoylglycerol (12-methyl-tridecanoyl, iso-C14) + Diphosphate  (cytosol)
   Genes: Serratia_liquefaciens_S38_bc38__testmultiplegenomes.RAST.CDS.4074

126. Lysophospholipase L1 (2-acylglycerophosphoethanolamine, n-C12:0)
   1-Acyl-sn-glycero-3-phosphoethanolamine (n-C12:0) + Water → laurate + sn-Glycero-3-phosphoethanolamine + proton  (cytosol)
   Genes: Serratia_liquefaciens_S38_bc38__testmultiplegenomes.RAST.CDS.2837

127. Glycerophosphodiester phosphodiesterase (Glycerophosphoethanolamine), EC 3.1.4.2, 3.1.4.46
   sn-Glycero-3-phosphoethanolamine + Water → Ethanolamine + Glycerol 3-phosphate + proton  (cytosol)
   Genes: Serratia_liquefaciens_S38_bc38__testmultiplegenomes.RAST.CDS.2788 or Serratia_liquefaciens_S38_bc38__testmultiplegenomes.RAST.CDS.2127

128. Lysophospholipase L1 (2-acylglycerophosphoethanolamine, n-C14:0)
   1-Acyl-sn-glycero-3-phosphoethanolamine (n-C14:0) + Water → sn-Glycero-3-phosphoethanolamine + proton + tetradecanoate (n-C14:0)  (cytosol)
   Genes: Serratia_liquefaciens_S38_bc38__testmultiplegenomes.RAST.CDS.2837

129. Lysophospholipase L1 (2-acylglycerophosphoethanolamine, n-C14:1)
   1-Acyl-sn-glycero-3-phosphoethanolamine (n-C14:1) + Water → sn-Glycero-3-phosphoethanolamine + proton + tetradecenoate (n-C14:1)  (cytosol)
   Genes: Serratia_liquefaciens_S38_bc38__testmultiplegenomes.RAST.CDS.2837

130. Lysophospholipase L1 (2-acylglycerophosphoethanolamine, n-C16:0)
   1-Acyl-sn-glycero-3-phosphoethanolamine (n-C16:0) + Water → sn-Glycero-3-phosphoethanolamine + proton + Hexadecanoate (n-C16:0)  (cytosol)
   Genes: Serratia_liquefaciens_S38_bc38__testmultiplegenomes.RAST.CDS.2837

131. Lysophospholipase L1 (2-acylglycerophosphoethanolamine, n-C16:1)
   1-Acyl-sn-glycero-3-phosphoethanolamine (n-C16:1) + Water → sn-Glycero-3-phosphoethanolamine + proton + Hexadecenoate (n-C16:1)  (cytosol)
   Genes: Serratia_liquefaciens_S38_bc38__testmultiplegenomes.RAST.CDS.2837

132. Lysophospholipase L1 (2-acylglycerophosphoglycerol, n-C12:0)
   1-Acyl-sn-glycero-3-phosphoglycerol (n-C12:0) + Water → laurate + Glycerophosphoglycerol + proton  (cytosol)
   Genes: Serratia_liquefaciens_S38_bc38__testmultiplegenomes.RAST.CDS.2837

133. Glycerophosphodiester phosphodiesterase (Glycerophosphoglycerol), EC 3.1.4.46
   Glycerophosphoglycerol + Water → Glycerol 3-phosphate + Glycerol + proton  (cytosol)
   Genes: Serratia_liquefaciens_S38_bc38__testmultiplegenomes.RAST.CDS.2788 or Serratia_liquefaciens_S38_bc38__testmultiplegenomes.RAST.CDS.2127

134. Lysophospholipase L1 (2-acylglycerophosphoglycerol, n-C14:0)
   1-Acyl-sn-glycero-3-phosphoglycerol (n-C14:0) + Water → Glycerophosphoglycerol + proton + tetradecanoate (n-C14:0)  (cytosol)
   Genes: Serratia_liquefaciens_S38_bc38__testmultiplegenomes.RAST.CDS.2837

135. Lysophospholipase L1 (2-acylglycerophosphoglycerol, n-C14:1)
   1-Acyl-sn-glycero-3-phosphoglycerol (n-C14:1) + Water → Glycerophosphoglycerol + proton + tetradecenoate (n-C14:1)  (cytosol)
   Genes: Serratia_liquefaciens_S38_bc38__testmultiplegenomes.RAST.CDS.2837

136. Lysophospholipase L1 (2-acylglycerophosphoglycerol, n-C16:0)
   1-Acyl-sn-glycero-3-phosphoglycerol (n-C16:0) + Water → Glycerophosphoglycerol + proton + Hexadecanoate (n-C16:0)  (cytosol)
   Genes: Serratia_liquefaciens_S38_bc38__testmultiplegenomes.RAST.CDS.2837

137. Lysophospholipase L1 (2-acylglycerophosphoglycerol, n-C16:1)
   1-Acyl-sn-glycero-3-phosphoglycerol (n-C16:1) + Water → Glycerophosphoglycerol + proton + Hexadecenoate (n-C16:1)  (cytosol)
   Genes: Serratia_liquefaciens_S38_bc38__testmultiplegenomes.RAST.CDS.2837

138. Lysophospholipase L1 (2-acylglycerophosphoglycerol, n-C18:0)
   1-Acyl-sn-glycero-3-phosphoglycerol (n-C18:0) + Water → Glycerophosphoglycerol + proton + octadecanoate (n-C18:0)  (cytosol)
   Genes: Serratia_liquefaciens_S38_bc38__testmultiplegenomes.RAST.CDS.2837

139. Lysophospholipase L1 (2-acylglycerophosphoglycerol, n-C18:1)
   1-Acyl-sn-glycero-3-phosphoglycerol (n-C18:1) + Water → Glycerophosphoglycerol + proton + octadecenoate (n-C18:1)  (cytosol)
   Genes: Serratia_liquefaciens_S38_bc38__testmultiplegenomes.RAST.CDS.2837

140. Lysophospholipase L2 (2-acylglycerophosphotidate, n-C12:0), EC 3.1.1.5
   2-dodecanoyl-sn-glycerol 3-phosphate + Water → laurate + Glycerol 3-phosphate + 2 proton  (cytosol)
   Genes: Serratia_liquefaciens_S38_bc38__testmultiplegenomes.RAST.CDS.2837

141. Lysophospholipase L2 (2-acylglycerophosphotidate, n-C14:0), EC 3.1.1.5
   2-tetradecanoyl-sn-glycerol 3-phosphate + Water → Glycerol 3-phosphate + 2 proton + tetradecanoate (n-C14:0)  (cytosol)
   Genes: Serratia_liquefaciens_S38_bc38__testmultiplegenomes.RAST.CDS.2837

142. Lysophospholipase L2 (2-acylglycerophosphotidate, n-C14:1), EC 3.1.1.5
   2-tetradec-7-enoyl-sn-glycerol 3-phosphate + Water → Glycerol 3-phosphate + 2 proton + tetradecenoate (n-C14:1)  (cytosol)
   Genes: Serratia_liquefaciens_S38_bc38__testmultiplegenomes.RAST.CDS.2837

143. Lysophospholipase L2 (2-acylglycerophosphotidate, n-C16:0), EC 3.1.1.5
   2-hexadecanoyl-sn-glycerol 3-phosphate + Water → Glycerol 3-phosphate + 2 proton + Hexadecanoate (n-C16:0)  (cytosol)
   Genes: Serratia_liquefaciens_S38_bc38__testmultiplegenomes.RAST.CDS.2837

144. Lysophospholipase L2 (2-acylglycerophosphotidate, n-C16:1)
   2-hexadec-9-enoyl-sn-glycerol 3-phosphate + Water → Glycerol 3-phosphate + 2 proton + Hexadecenoate (n-C16:1)  (cytosol)
   Genes: Serratia_liquefaciens_S38_bc38__testmultiplegenomes.RAST.CDS.2837

145. Lysophospholipase L2 (2-acylglycerophosphotidate, n-C18:1)
   2-octadec-11-enoyl-sn-glycerol 3-phosphate + Water → Glycerol 3-phosphate + 2 proton + octadecenoate (n-C18:1)  (cytosol)
   Genes: Serratia_liquefaciens_S38_bc38__testmultiplegenomes.RAST.CDS.2837

146. Lysophospholipase L2 (2-acylglycerophosphoethanolamine, n-C12:0)
   2-Acyl-sn-glycero-3-phosphoethanolamine (n-C12:0) + Water → laurate + sn-Glycero-3-phosphoethanolamine + proton  (cytosol)
   Genes: Serratia_liquefaciens_S38_bc38__testmultiplegenomes.RAST.CDS.2837

147. Lysophospholipase L2 (2-acylglycerophosphoethanolamine, n-C14:0)
   2-Acyl-sn-glycero-3-phosphoethanolamine (n-C14:0) + Water → sn-Glycero-3-phosphoethanolamine + proton + tetradecanoate (n-C14:0)  (cytosol)
   Genes: Serratia_liquefaciens_S38_bc38__testmultiplegenomes.RAST.CDS.2837

148. Lysophospholipase L2 (2-acylglycerophosphoethanolamine, n-C14:1)
   2-Acyl-sn-glycero-3-phosphoethanolamine (n-C14:1) + Water → sn-Glycero-3-phosphoethanolamine + proton + tetradecenoate (n-C14:1)  (cytosol)
   Genes: Serratia_liquefaciens_S38_bc38__testmultiplegenomes.RAST.CDS.2837

149. Lysophospholipase L2 (2-acylglycerophosphoethanolamine, n-C16:0), EC 3.1.1.5
   2-Acyl-sn-glycero-3-phosphoethanolamine (n-C16:0) + Water → sn-Glycero-3-phosphoethanolamine + proton + Hexadecanoate (n-C16:0)  (cytosol)
   Genes: Serratia_liquefaciens_S38_bc38__testmultiplegenomes.RAST.CDS.2837

150. Lysophospholipase L2 (2-acylglycerophosphoethanolamine, n-C16:1)
   2-Acyl-sn-glycero-3-phosphoethanolamine (n-C16:1) + Water → sn-Glycero-3-phosphoethanolamine + proton + Hexadecenoate (n-C16:1)  (cytosol)
   Genes: Serratia_liquefaciens_S38_bc38__testmultiplegenomes.RAST.CDS.2837

151. Lysophospholipase L2 (2-acylglycerophosphoethanolamine, n-C18:0), EC 3.1.1.5
   2-Acyl-sn-glycero-3-phosphoethanolamine (n-C18:0) + Water → sn-Glycero-3-phosphoethanolamine + proton + octadecanoate (n-C18:0)  (cytosol)
   Genes: Serratia_liquefaciens_S38_bc38__testmultiplegenomes.RAST.CDS.2837

152. Lysophospholipase L2 (2-acylglycerophosphoethanolamine, n-C18:1)
   2-Acyl-sn-glycero-3-phosphoethanolamine (n-C18:1) + Water → sn-Glycero-3-phosphoethanolamine + proton + octadecenoate (n-C18:1)  (cytosol)
   Genes: Serratia_liquefaciens_S38_bc38__testmultiplegenomes.RAST.CDS.2837

153. Lysophospholipase L2 (2-acylglycerophosphoglycerol, n-C12:0)
   2-Acyl-sn-glycero-3-phosphoglycerol (n-C12:0) + Water → laurate + Glycerophosphoglycerol + proton  (cytosol)
   Genes: Serratia_liquefaciens_S38_bc38__testmultiplegenomes.RAST.CDS.2837

154. Lysophospholipase L2 (2-acylglycerophosphoglycerol, n-C14:0)
   2-Acyl-sn-glycero-3-phosphoglycerol (n-C14:0) + Water → Glycerophosphoglycerol + proton + tetradecanoate (n-C14:0)  (cytosol)
   Genes: Serratia_liquefaciens_S38_bc38__testmultiplegenomes.RAST.CDS.2837

155. Lysophospholipase L2 (2-acylglycerophosphoglycerol, n-C14:1)
   2-Acyl-sn-glycero-3-phosphoglycerol (n-C14:1) + Water → Glycerophosphoglycerol + proton + tetradecenoate (n-C14:1)  (cytosol)
   Genes: Serratia_liquefaciens_S38_bc38__testmultiplegenomes.RAST.CDS.2837

156. Lysophospholipase L2 (2-acylglycerophosphoglycerol, n-C16:0)
   2-Acyl-sn-glycero-3-phosphoglycerol (n-C16:0) + Water → Glycerophosphoglycerol + proton + Hexadecanoate (n-C16:0)  (cytosol)
   Genes: Serratia_liquefaciens_S38_bc38__testmultiplegenomes.RAST.CDS.2837

157. Lysophospholipase L2 (2-acylglycerophosphoglycerol, n-C16:1)
   2-Acyl-sn-glycero-3-phosphoglycerol (n-C16:1) + Water → Glycerophosphoglycerol + proton + Hexadecenoate (n-C16:1)  (cytosol)
   Genes: Serratia_liquefaciens_S38_bc38__testmultiplegenomes.RAST.CDS.2837

158. Lysophospholipase L2 (2-acylglycerophosphoglycerol, n-C18:0)
   2-Acyl-sn-glycero-3-phosphoglycerol (n-C18:0) + Water → Glycerophosphoglycerol + proton + octadecanoate (n-C18:0)  (cytosol)
   Genes: Serratia_liquefaciens_S38_bc38__testmultiplegenomes.RAST.CDS.2837

159. Lysophospholipase L2 (2-acylglycerophosphoglycerol, n-C18:1)
   2-Acyl-sn-glycero-3-phosphoglycerol (n-C18:1) + Water → Glycerophosphoglycerol + proton + octadecenoate (n-C18:1)  (cytosol)
   Genes: Serratia_liquefaciens_S38_bc38__testmultiplegenomes.RAST.CDS.2837

160. Malonyl-ACP synthase
   Acetoacetyl-ACP + Carbon dioxide + Coenzyme A → Acetyl-CoA + proton + Malonyl-[acyl-carrier protein]  (cytosol)
   Genes: Serratia_liquefaciens_S38_bc38__testmultiplegenomes.RAST.CDS.1052